One subsystem of Luo2022 - iLJ1162-genome-scale metabolic network Shewanella oneidensis MR-1 (matthew169169/aivc), a genome-scale metabolic model of Shewanella oneidensis MR-1: 23 reactions and 28 genes.
The model file names no subsystems; reactions are grouped by the subsystem or pathway that their identifiers have in BiGG, VMH, KEGG or MetaCyc, so a group may be only a fragment of its pathway.

reaction | equation | compartment | EC | gene rule | PMID
acetyl CoA L serine O acetyltransferase | Acetyl-CoA + L-Serine -> CoA + O-Acetyl-L-serine | cytosol | 2.3.1.30 | SO_4799 and SO_2262 | -
O3 acetyl L serine hydrogen sulfide 2 amino 2 carboxyethyltransferase | H2S + O-Acetyl-L-serine -> Acetate + L-Cysteine | cytosol | 2.5.1.65 | SO_2903 or SO_3598 | -
L Cysteine hydrogen sulfide lyase deaminating pyruvate forming | H2O + L-Cysteine -> NH3 + Pyruvate + H+ + H2S | cytosol | 4.4.1.8 | SO_2191 | -
3-Mercaptopyruvate:cyanide sulfurtransferase | Sulfite + Mercaptopyruvate <-> Pyruvate + H2S2O3 | cytosol | 2.8.1.2 | SO_2740 or SO_1261 | -
O acetyl L homoserine acetate lyase L homocysteine forming | H2S2O3 + O-Acetyl-L-homoserine + trdrd -> Acetate + H+ + Sulfite + Homocysteine + trdox | cytosol | 2.5.1.49 | SO_2052 or SO_1095 | -
5 Methyltetrahydropteroyltri L glutamate L homocysteine S methyltransferase | Homocysteine + 5-Methyltetrahydropteroyltri-L-glutamate <-> L-Methionine + Tetrahydropteroyltri-L-glutamate | cytosol | 2.1.1.14 | SO_0818 | -
ATP L methionine S adenosyltransferase | H2O + ATP + L-Methionine -> Phosphate + PPi + S-Adenosyl-L-methionine + H+ | cytosol | 2.5.1.6 | SO_0929 | -
S adenosyl L methionine carboxy lyase 5 deoxy 5 adenosyl3 aminopropylmethylsulfonium forming | S-Adenosyl-L-methionine + H+ -> CO2 + S-Adenosylmethioninamine | cytosol | 4.1.1.50 | SO_1871 | -
S-Adenosylmethioninamine:putrescine 3-aminopropyltransferase | Putrescine + S-Adenosylmethioninamine -> H+ + 5-Methylthioadenosine + Spermidine | cytosol | 2.5.1.16 | SO_0960 or SO_3763 | -
Methylthioadenosine methylthioribohydrolase | H2O + 5-Methylthioadenosine -> Adenine + 5-Methylthio-D-ribose | cytosol | 3.2.2.9 | SO_1322 or SO_3705 | -
L-methionine:oxidized-thioredoxin S-oxidoreductase | H2O + L-Methionine + trdox <-> L-Methionine S-oxide + trdrd | cytosol | 1.8.4.13, 1.8.4.14 | SO_2337 or SO_2588 or SO_2603 | -
5-Methyltetrahydrofolate:L-homocysteine S-methyltransferase | Homocysteine + 5-Methyltetrahydrofolate <-> L-Methionine + Tetrahydrofolate | cytosol | 2.1.1.13 | SO_1030 | -
L-methionine methanethiol-lyase (deaminating;2-oxobutanoate-forming) | H2O + L-Methionine -> NH3 + 2-Oxobutyrate + MTTL | cytosol | 4.4.1.11 | SO_1812 | -
O4 succinyl L homoserine hydrogen sulfide S 3 amino 3 carboxypropyltransferase | H2S + O-Succinyl-L-homoserine -> Succinate + Homocysteine | cytosol | 2.5.1.48 | SO_1095 | -
O acetyl L homoserine hydrogen sulfide S 3 amino 3 carboxypropyltransferase | H2S + O-Acetyl-L-homoserine -> Acetate + Homocysteine | cytosol | 2.5.1.49 | SO_1095 or SO_2052 | -
O-Acetyl-L-homoserine succinate-lyase (adding cysteine) | L-Cysteine + O-Acetyl-L-homoserine -> Acetate + H+ + Cystathionine | cytosol | 2.5.1.48 | SO_4056 | -
S-Adenosyl-L-homocysteine homocysteinylribohydrolase | H2O + S-Adenosyl-homocysteine -> Adenine + S-Ribosylhomocysteine | cytosol | 3.2.2.9 | SO_1322 or SO_3705 | -
3-sulfolactate bisulfite-lyase | 3-Sulfolactate -> Pyruvate + Sulfite | cytosol | 4.4.1.24 | SO_2044 | -
S-Adenosyl-L-homocysteine hydrolase | H2O + S-Adenosyl-homocysteine -> Homocysteine + Adenosine | cytosol | 3.3.1.1 | SO_4590 or SO_0762 | -
Succinyl-CoA:L-homoserine O-succinyltransferase | Succinyl-CoA + L-Homoserine -> CoA + O-Succinyl-L-homoserine | cytosol | 2.3.1.46 | SO_1676 | -
O Succinyl L homoserine succinate lyase deaminating 2 oxobutanoate forming | H2O + O-Succinyl-L-homoserine -> NH3 + Succinate + H+ + 2-Oxobutyrate | cytosol | 2.5.1.48, 4.3.1.- | SO_4056 | -
2,3-diketo-5-methylthiopentyl-1-phosphate enolase | 2,3-diketo5-methylthio-1-phosphopentane <-> 2-Hydroxy-3-keto-5-methylthiopentenyl-1-phosphate | cytosol | 5.3.2.5 | SO_0084 | -
L-Serine hydro-lyase (deaminating) | L-Serine <-> H2O + Dehydroalanine | cytosol | 4.3.1.17 | SO_2248 | -

Genes: SO_4799, SO_2262, SO_1322, SO_3705, SO_2903, SO_3598, SO_1095, SO_2052, SO_0818, SO_2191, SO_0929, SO_4056, SO_2740, SO_1261, SO_2337, SO_2588, SO_2603, SO_2044, SO_1030, SO_0960, SO_3763, SO_4590, SO_0762, SO_1676, SO_1871, SO_1812, SO_0084, SO_2248

Subsystem: Cysteine and methionine metabolism